One subsystem of Generated by homology with MetaCyc database (JunGeng/Microbiota-D3), a genome-scale metabolic model of Clostridium sp. HGF2: 3 reactions and 3 genes.

reaction | equation | compartment | EC | gene rule | PMID
alpha-D-ribose 1-methylphosphonate 5-triphosphate synthase | ATP + (methyl)phosphonate => adenine + alpha-D-ribose-1-(methyl)phosphonate-5-triphosphate | system | 2.7.8.37 | WP_002609724.1 | 22089136
alpha-D-ribose-1-methylphosphonate-5-triphosphate diphosphatase | alpha-D-ribose-1-(methyl)phosphonate-5-triphosphate + H2O => alpha-D-ribose-1-methylphosphonate 5-phosphate + diphosphate + H+ | system | 3.6.1.63 | WP_008817860.1 | 22089136
carbon-phosphorous lyase | alpha-D-ribose-1-methylphosphonate 5-phosphate + A(H2) + S-Adenosyl-L-methionine => an oxidized electron carrier + 5'-deoxyadenosine + methane + 5-phospho-alpha-D-ribose 1,2-cyclic phosphate + L-methionine + H+ | system | 4.7.1.1 | WP_009588619.1 | 22089136

Subsystem: methylphosphonate degradation I